# Pentose and glucuronate interconversions - Achromobacter sp. ES-001
KEGG pathway acha00040
Organism: Achromobacter sp. ES-001 (Prokaryotes > Bacteria > Betaproteobacteria > Achromobacter)
Projected from a reference pathway through KEGG orthologs, so not all of it need apply to this organism.
Class: Metabolism > Carbohydrate metabolism

Reactions
UDP-glucose <=> UDP-glucuronate. UDP-glucose + H2O + 2 NAD+ <=> UDP-glucuronate + 2 NADH + 2 H+ (R00286, EC 1.1.1.22). Catalysed by UDPglucose 6-dehydrogenase: KYT87_01110.
D-Xylulose <=> D-Xylulose 5-phosphate. ATP + D-Xylulose <=> ADP + D-Xylulose 5-phosphate (R01639, EC 2.7.1.17). Catalysed by xylulokinase: KYT87_26435.
D-Glucose 1-phosphate => UDP-glucose. UTP + D-Glucose 1-phosphate <=> Diphosphate + UDP-glucose (R00289, EC 2.7.7.9). Catalysed by UTP--glucose-1-phosphate uridylyltransferase: galU (KYT87_04510), galU (KYT87_20465).
D-Fructuronate <=> D-Mannonate. D-Mannonate + NAD+ <=> D-Fructuronate + NADH + H+ (R02454, EC 1.1.1.57). Catalysed by fructuronate reductase: KYT87_02235, KYT87_24905.
D-Mannonate <=> 2-Dehydro-3-deoxy-D-gluconate. D-Mannonate <=> 2-Dehydro-3-deoxy-D-gluconate + H2O (R05606, EC 4.2.1.8). Catalysed by mannonate dehydratase: KYT87_24840; mannonate dehydratase: KYT87_02230.
D-Xylonate <=> 2-Dehydro-3-deoxy-D-xylonate. D-Xylonate <=> 2-Dehydro-3-deoxy-D-xylonate + H2O (R02429, EC 4.2.1.82). Catalysed by xylonate dehydratase: KYT87_09780.
2,5-Dioxopentanoate => 2-Oxoglutarate. 2,5-Dioxopentanoate + NADP+ + H2O <=> 2-Oxoglutarate + NADPH + H+ (R00264, EC 1.2.1.26). Catalysed by 2,5-dioxopentanoate dehydrogenase: KYT87_14845, KYT87_24805.
2,5-Dioxopentanoate => 2-Oxoglutarate. 2,5-Dioxopentanoate + NAD+ + H2O <=> 2-Oxoglutarate + NADH + H+ (R11768, EC 1.2.1.-). Catalysed by alpha-ketoglutaric semialdehyde dehydrogenase: KYT87_01495.
Pectate => 4-(4-Deoxy-alpha-D-gluc-4-enuronosyl)-D-galacturonate. Pectate <=> 4-(4-Deoxy-alpha-D-gluc-4-enuronosyl)-D-galacturonate + Pectate (R02361, EC 4.2.2.2). Catalysed by pectate lyase: KYT87_01195.
D-Ribulose 5-phosphate <=> D-Xylulose 5-phosphate (R01529, EC 5.1.3.1). Catalysed by ribulose-phosphate 3-epimerase: rpe (KYT87_01665).
D-Ribulose 1-phosphate <=> Glycerone phosphate + Glycolaldehyde (R12696, EC 4.1.2.17). Catalysed by L-fuculose-phosphate aldolase: KYT87_10425, KYT87_20075, KYT87_24560.
